Purine catabolism in Bacillus cereus 95
Subsystem of AGORA2 Bacillus cereus 95, a genome-scale metabolic model of Bacillus cereus 95, version 2.01. It holds 15 reactions and 32 genes.

reaction | equation | compartment | EC | gene rule | PMID
5AIZCDC: 5aizc decarboxylase | 5-amino-1-(5-phospho-D-ribosyl)imidazole-4-carboxylate + H+ -> 5-amino-1-(5-phospho-D-ribosyl)imidazole + CO2 | cytosol | 4.1.1.21 | (BCERE0016_RS02050 and BCERE0016_RS02045) or BCERE0016_RS02045 or BCERE0016_RS02050 | -
5HISAH: 5-Hydroxyisourate amidohydrolase | 5-Hydroxyisourate + H2O <-> 5-Hydroxy-2-oxo-4-ureido-2,5-dihydro-1H-imidazole-5-carboxylate + H+ | cytosol | - | WP_001108379.1 or WP_000139939.1 or BCERE0016_RS18445 | -
ADNUC: adenosine hydrolase | Adenosine + H2O -> Adenine + D-ribose | cytosol | 3.2.2.8 | BCERE0016_RS17530 or BCERE0016_RS24595 or BCERE0016_RS27215 or BCERE0016_RS12925 or BCERE0016_RS14185 or BCERE0016_RS11710 or WP_000029502.1 or WP_001125042.1 | -
PUNP2: Purine-Nucleoside Phosphorylase (Deoxyadenosine) | 2-deoxyadenosine + phosphate <-> 2-Deoxy-D-ribose 1-phosphate + Adenine | cytosol | 2.4.2.1 | (BCERE0016_RS07460 or BCERE0016_RS25415 or BCERE0016_RS20640) or (WP_001078446.1 or WP_000110707.1) | -
PUNP4: Purine-Nucleoside Phosphorylase (Deoxyguanosine) | Deoxyguanosine + phosphate <-> 2-Deoxy-D-ribose 1-phosphate + Guanine | cytosol | 2.4.2.1, 2.4.2.4 | (BCERE0016_RS20640 or BCERE0016_RS25415 or BCERE0016_RS07460) or (WP_000110707.1 or WP_001078446.1) | -
PUNP6: Purine-Nucleoside Phosphorylase (Deoxyinosine) | Deoxyinosine + phosphate <-> 2-Deoxy-D-ribose 1-phosphate + Hypoxanthine | cytosol | 2.4.2.1, 2.4.2.4 | (BCERE0016_RS07460 or BCERE0016_RS25415 or BCERE0016_RS20640) or (WP_001078446.1 or WP_000110707.1) | -
PUNP5: Purine-Nucleoside Phosphorylase (Inosine) | Inosine + phosphate <-> Hypoxanthine + alpha-D-Ribose 1-phosphate | cytosol | 2.4.2.1, 2.4.2.15 | (BCERE0016_RS25415 or BCERE0016_RS07460 or BCERE0016_RS20640) or (WP_000110707.1 or WP_001078446.1) or WP_001092244.1 | -
PNSDOPRT: Purine nucleoside:orthophosphate ribosyltransferase | Nebularine + phosphate <-> Purine + alpha-D-Ribose 1-phosphate | cytosol | - | WP_000110707.1 or WP_001078446.1 | -
PUNP3: Purine-Nucleoside Phosphorylase (Guanosine) | Guanosine + phosphate <-> Guanine + alpha-D-Ribose 1-phosphate | cytosol | 2.4.2.1, 2.4.2.15 | (BCERE0016_RS25415 or BCERE0016_RS07460 or BCERE0016_RS20640) or (WP_000110707.1 or WP_001078446.1) or WP_001092244.1 | -
URNRT: Urate-3-ribonucleoside:orthophosphate D-ribosyltransferase | phosphate + Urate-3-ribonucleoside <-> alpha-D-Ribose 1-phosphate + Urate | cytosol | - | BCERE0016_RS09330 or WP_001983022.1 or BCERE0016_RS20645 or WP_001243079.1 | -
ALLTAH: Allantoate amidinohydrolase | allantoate + H2O <-> (-)-Ureidoglycolate + Urea | cytosol | 3.5.3.4 | WP_000399855.1 | -
NTD11: 5-Nucleotidase (IMP) | H2O + IMP -> Inosine + phosphate | cytosol | 3.1.3.5, 3.1.3.99 | BCERE0016_RS15420 or BCERE0016_RS20570 | -
XPPT: xanthine phosphoribosyltransferase | 5-Phospho-alpha-D-ribose 1-diphosphate + Xanthine -> Diphosphate + Xanthosine 5-phosphate | cytosol | 2.4.2.22, 2.4.2.8 | 526979.3.1704.peg | -
XPPTr: Xanthine phosphoribosyltransferase, reversible | Diphosphate + Xanthosine 5-phosphate <-> 5-Phospho-alpha-D-ribose 1-diphosphate + Xanthine | cytosol | 2.4.2.22, 2.4.2.8 | (BCERE0016_RS00290 or BCERE0016_RS24270) or (BCERE0016_RS07990 or WP_000866485.1) | -
r0504: Xanthine:Oxygen Oxidoreductase | H2O + O2 + Xanthine -> Hydrogen peroxide + Urate | cytosol | 1.17.3.2 | WP_000939611.1 | -